Inorganic Ion Transport and Metabolism in an organism or community that the file does not name
Subsystem of JX_bin_23_pep (JianfengLiu1/Biohydrogen_GEMs_iMeta), a genome-scale metabolic model of an organism or community that the file does not name. It holds 10 reactions and 8 genes.
The model file names no subsystems; reactions are grouped by the subsystem or pathway that their identifiers have in BiGG, VMH, KEGG or MetaCyc, so a group may be only a fragment of its pathway.

reaction | equation | compartment | EC | gene rule | PMID
CD2tpp: Cadmium (+2) transport in via permease (no H+) | Cadmium [periplasm] -> Cadmium [cytosol] | several | - | - | -
H2SO: Hydrogen sulfide oxidation | Hydrogen sulfide + 2 O2 -> 2 H+ + Sulfate | cytosol | - | none (spontaneous) | -
Kt2pp: Potassium transport in via proton symport (periplasm) | H+ [periplasm] + Potassium [periplasm] -> H+ [cytosol] + Potassium [cytosol] | several | - | JX_bin_23_GM000933 | -
MG2uabcpp: Magnesium (Mg+2) ABC transporter (ubtake, periplasm) | ATP [cytosol] + H2O [cytosol] + Magnesium [periplasm] -> ADP [cytosol] + H+ [cytosol] + Magnesium [cytosol] + Phosphate [cytosol] | several | 3.6.3.2 | JX_bin_23_GM000936 or JX_bin_23_GM001277 | -
NH4tpp: Ammonia reversible transport (periplasm) | Ammonium [periplasm] <-> Ammonium [cytosol] | several | - | none (spontaneous) | -
NOtpp: NO transport (diffusion) | Nitric oxide [periplasm] <-> Nitric oxide [cytosol] | several | - | none (spontaneous) | -
O2tpp: O2 transport via diffusion (periplasm) | O2 [periplasm] <-> O2 [cytosol] | several | - | none (spontaneous) | -
PIt2rpp: Phosphate reversible transport via symport (periplasm) | H+ [periplasm] + Phosphate [periplasm] -> H+ [cytosol] + Phosphate [cytosol] | several | - | JX_bin_23_GM000540 | -
ZN2abcpp: Zinc (Zn+2) ABC transporter, efflux (periplasm) | ATP [cytosol] + H2O [cytosol] + Zinc [cytosol] -> ADP [cytosol] + H+ [cytosol] + Phosphate [cytosol] + Zinc [periplasm] | several | 3.6.3.5 | JX_bin_23_GM000198 or JX_bin_23_GM000587 | -
ZNabcpp: Zinc (Zn+2) transport via ABC system (periplasm) | ATP [cytosol] + H2O [cytosol] + Zinc [periplasm] -> ADP [cytosol] + H+ [cytosol] + Phosphate [cytosol] + Zinc [cytosol] | several | 3.6.3.5 | JX_bin_23_GM000281 or (JX_bin_23_GM000281 and JX_bin_23_GM000282) | -

Genes: JX_bin_23_GM000933, JX_bin_23_GM000936, JX_bin_23_GM001277, JX_bin_23_GM000540, JX_bin_23_GM000198, JX_bin_23_GM000587, JX_bin_23_GM000281, JX_bin_23_GM000282